SRR9222001.asm1 (Gibbons-Lab/2021_microbiome_course_data): Glycolysis / Gluconeogenesis
Organism: an organism or community that the file does not name
29 reactions and 47 genes.
The model file names no subsystems; reactions are grouped by the subsystem or pathway that their identifiers have in BiGG, VMH, KEGG or MetaCyc, so a group may be only a fragment of its pathway.

1. Alcohol dehydrogenase (ethanol, NADP) (ALCD2y), EC 1.1.1.1, 1.1.1.184, 1.1.1.2, 1.1.1.21, 1.1.1.71
   Ethanol + NADP+ <=> Acetaldehyde + H+ + NADPH  (cytosol)
   Genes: k141_291_577 or k141_306_231

2. Enolase (ENO), EC 4.2.1.11
   D-Glycerate 2-phosphate <=> H2O + Phosphoenolpyruvate  (cytosol)
   Genes: k141_277_217 or k141_306_92

3. Pyruvate kinase (PYK), EC 2.7.1.40
   ADP + H+ + Phosphoenolpyruvate => ATP + Pyruvate  (cytosol)
   Genes: k141_234_88 or k141_285_88

4. L-lactate dehydrogenase (LDH_L), EC 1.1.1.27
   L-Lactate + NAD+ <=> H+ + NADH + Pyruvate  (cytosol)
   Genes: k141_222_161

5. Pyruvate dehydrogenase (PDH), EC 1.2.1.51, 1.2.4.1, 1.8.1.4, 2.3.1.12
   CoA + NAD+ + Pyruvate => Acetyl-CoA + CO2 + NADH  (cytosol)
   Genes: k141_291_584 or k141_291_586 or (k141_291_584 and k141_291_586) or (k141_291_584 and k141_291_587) or (k141_291_586 and k141_291_625) or (k141_291_586 and k141_298_105) or (k141_291_584 and k141_291_586 and k141_291_587) or (k141_291_586 and k141_291_587 and k141_291_625)

6. Pyruvate-ferredoxin oxidoreductase (POR_syn), EC 1.2.7.1, 1.2.7.11
   CoA + 2 Oxidized ferredoxin + Pyruvate => Acetyl-CoA + CO2 + 2 Reduced ferredoxin + H+  (cytosol)
   Genes: k141_214_79 or (k141_214_79 and k141_382_34 and k141_382_36 and k141_382_37)

7. Glucose-1-phosphatase (G1PP), EC 3.1.3.10
   D-Glucose 1-phosphate + H2O => D-Glucose + Phosphate  (cytosol)
   Genes: k141_291_215

8. Aldose 1-epimerase (glucose) (GALM1)
   D-Glucose (glc__bD_c) <=> D-Glucose (glc__D_c)  (cytosol)
   Genes: k141_231_45

9. GalMr_2
   Alpha D-glucose <=> D-Glucose  (cytosol)
   Genes: k141_291_506

10. Hexokinase (D-glucose:ATP) (HEX1), EC 2.7.1.1, 2.7.1.2
   ATP + D-Glucose => ADP + D-Glucose 6-phosphate + H+  (cytosol)
   Genes: k141_233_21 or k141_277_10 or k141_291_31 or k141_387_50

11. Glucose-6-phosphate isomerase (PGI), EC 5.3.1.9
   D-Glucose 6-phosphate <=> D-Fructose 6-phosphate  (cytosol)
   Genes: k141_40_227

12. Fructose 6-phosphate aldolase (F6PA), EC 4.1.2
   D-Fructose 6-phosphate <=> Dihydroxyacetone + Glyceraldehyde 3-phosphate  (cytosol)
   Genes: k141_298_50

13. Fructose-bisphosphate aldolase (FBA), EC 4.1.2.13
   D-Fructose 1,6-bisphosphate <=> Dihydroxyacetone phosphate + Glyceraldehyde 3-phosphate  (cytosol)
   Genes: k141_195_60 or k141_233_102

14. Triose-phosphate isomerase (TPI), EC 5.3.1.1
   Dihydroxyacetone phosphate <=> Glyceraldehyde 3-phosphate  (cytosol)
   Genes: k141_163_74 or k141_291_599

15. Glyceraldehyde-3-phosphate dehydrogenase (GAPD), EC 1.2.1.12, 1.2.1.59
   Glyceraldehyde 3-phosphate + NAD+ + Phosphate <=> 3-Phospho-D-glyceroyl phosphate + H+ + NADH  (cytosol)
   Genes: k141_40_88

16. Phosphoglycerate kinase (PGK), EC 2.7.2.3
   3-Phospho-D-glycerate + ATP <=> 3-Phospho-D-glyceroyl phosphate + ADP  (cytosol)
   Genes: k141_291_599

17. Glucose 6 phosphate isomerase (G6PI3), EC 5.3.1.9
   Beta D glucose 6 phosphate <=> D-Fructose 6-phosphate  (cytosol)
   Genes: k141_40_227

18. Phosphofructokinase (PFK), EC 2.7.1.11
   ATP + D-Fructose 6-phosphate => ADP + D-Fructose 1,6-bisphosphate + H+  (cytosol)
   Genes: k141_195_98 or k141_234_91 or k141_82_93 or (k141_234_91 and k141_82_93)

19. Fructose-bisphosphatase (FBP), EC 3.1.3.11
   D-Fructose 1,6-bisphosphate + H2O => D-Fructose 6-phosphate + Phosphate  (cytosol)
   Genes: k141_163_37 or k141_291_215 or k141_291_492 or k141_82_31

20. Glucose-6-phosphateisomerase,glycosome (PGI1c)
   Alpha-D-glucose 6 phosphate <=> D-Fructose 6-phosphate  (cytosol)
   Genes: k141_40_227

21. Glucose-1-phosphatase (G1PPpp), EC 3.1.3.10
   D-Glucose 1-phosphate + H2O => D-Glucose + Phosphate  (periplasm)
   Genes: k141_285_13

22. Glycine-cleavage complex (GCCc), EC 1.8.1.4
   Dihydrolipolprotein H2S2X + NAD+ => H+ + Lipoylprotein S2X + NADH  (cytosol)
   Genes: k141_291_584 or k141_291_625 or (k141_222_81 and k141_285_4 and k141_291_584)

23. Glucose-1-phosphate adenylyltransferase (GLGC), EC 2.7.7.27
   ATP + D-Glucose 1-phosphate + H+ => ADPglucose + Diphosphate  (cytosol)
   Genes: k141_82_156

24. Glucokinase/hexokinase (glc-A) (GLUKA_1)
   ATP + Alpha D-glucose => ADP + Alpha-D-glucose 6 phosphate + H+  (cytosol)
   Genes: k141_233_21 or k141_277_10

25. Phosphoglucomutase (PGCM), EC 5.4.2.2, 5.4.2.5
   D-Glucose 1-phosphate <=> Alpha-D-glucose 6 phosphate  (cytosol)
   Genes: k141_191_28

26. Phosphoenolpyruvate carboxykinase (GTP) (PEPCK_re), EC 4.1.1.32
   GTP + Oxaloacetate => CO2 + GDP + Phosphoenolpyruvate  (cytosol)
   Genes: k141_234_65

27. Phosphoglycerate mutase (PGM), EC 5.4.2.1, 5.4.2.11, 5.4.2.12
   D-Glycerate 2-phosphate <=> 3-Phospho-D-glycerate  (cytosol)
   Genes: k141_163_25 or k141_291_674 or k141_40_113

28. 1,4-alpha-glucan branching enzyme (glycogen -> bglycogen) (GLBRAN2), EC 2.4.1.18
   Glycogen C6H10O5 => Branching glycogen  (cytosol)
   Genes: k141_165_78

29. Glycogen debranching enzyme (bglycogen -> glycogen) (GLDBRAN2), EC 2.4.1.18
   Branching glycogen => Glycogen C6H10O5  (cytosol)
   Genes: k141_291_600

Genes: k141_291_577, k141_306_231, k141_277_217, k141_306_92, k141_298_50, k141_195_60, k141_233_102, k141_163_37, k141_291_215, k141_291_492, k141_82_31, k141_285_13, k141_40_227, k141_231_45, k141_40_88, k141_291_584, k141_291_625, k141_222_81, k141_285_4, k141_165_78, k141_291_600, k141_82_156, k141_233_21, k141_277_10, k141_291_506, k141_291_31, k141_387_50, k141_222_161, k141_291_586, k141_291_587, k141_298_105, k141_234_65, k141_195_98, k141_234_91, k141_82_93, k141_191_28, k141_291_599, k141_163_25, k141_291_674, k141_40_113, k141_214_79, k141_382_34, k141_382_36, k141_382_37, k141_234_88, k141_285_88, k141_163_74